sorbitol degradation I in an organism or community that the file does not name
Subsystem of new_model_v2 (LewisLabUCSD/celegans_reconciliation), a genome-scale metabolic model of an organism or community that the file does not name. It holds 3 reactions and 2 genes.

1. D-sorbitol 2-dehydrogenase (SBTD_D2_m), EC 1.1.1.14
   Nicotinamide adenine dinucleotide + D-sorbitol → Nicotinamide adenine dinucleotide - reduced + H+ + D-Fructose  (mitochondrion)
   Genes: R04B5.5
   Note: proteins: R04B5.5

2. D-sorbitol 2-dehydrogenase (SBTD_D2_n), EC 1.1.1.14
   D-sorbitol + Nicotinamide adenine dinucleotide → H+ + Nicotinamide adenine dinucleotide - reduced + D-Fructose  (nucleus)
   Genes: R04B5.6
   Note: proteins: R04B5.6

3. D-sorbitol 2-dehydrogenase (SBTD_D2_c), EC 1.1.1.14
   Nicotinamide adenine dinucleotide + D-sorbitol → H+ + Nicotinamide adenine dinucleotide - reduced + D-Fructose  (cytosol)
   Genes: (R04B5.5) or (R04B5.6)
   Note: proteins: R04B5.5, R04B5.6

Genes: R04B5.5, R04B5.6